A KEGG organism pathway
Organism: Triticum aestivum (bread wheat) (Eukaryotes > Plants > Monocots > Grass family) (part 4 of 18)
The steps and any description are KEGG's general ones. This genome's genes are matched to them by orthology.

[Reaction sequence 19]
Step 1: D-Glyceraldehyde 3-phosphate + Pyruvate <=> 1-Deoxy-D-xylulose 5-phosphate. Pyruvate + D-Glyceraldehyde 3-phosphate <=> 1-Deoxy-D-xylulose 5-phosphate + CO2 (R05636, EC 2.2.1.7). Catalysed by 1-deoxy-D-xylulose-5-phosphate synthase: 123038305, 123039743, 123055375, 123098267, 123132478, 123175967, 123181002, 123181992.
Step 2: 1-Deoxy-D-xylulose 5-phosphate <=> 2-C-Methyl-D-erythritol 4-phosphate. 2-C-Methyl-D-erythritol 4-phosphate + NADP+ <=> 1-Deoxy-D-xylulose 5-phosphate + NADPH + H+ (R05688, EC 1.1.1.267). Catalysed by 1-deoxy-D-xylulose-5-phosphate reductoisomerase: 123068145, 123083354, 123150893, 123166476, 123172048, 123172496.
Step 3: 2-C-Methyl-D-erythritol 4-phosphate <=> 4-(Cytidine 5'-diphospho)-2-C-methyl-D-erythritol. 2-C-Methyl-D-erythritol 4-phosphate + CTP <=> 4-(Cytidine 5'-diphospho)-2-C-methyl-D-erythritol + Diphosphate (R05633, EC 2.7.7.60). Catalysed by 2-C-methyl-D-erythritol 4-phosphate cytidylyltransferase: 123062915, 123071780, 123080105.
Step 4: 4-(Cytidine 5'-diphospho)-2-C-methyl-D-erythritol <=> 2-Phospho-4-(cytidine 5'-diphospho)-2-C-methyl-D-erythritol. 4-(Cytidine 5'-diphospho)-2-C-methyl-D-erythritol + ATP <=> 2-Phospho-4-(cytidine 5'-diphospho)-2-C-methyl-D-erythritol + ADP (R05634, EC 2.7.1.148). Catalysed by 4-diphosphocytidyl-2-C-methyl-D-erythritol kinase: 123062324, 123071089, 123079457.
Step 5: 2-Phospho-4-(cytidine 5'-diphospho)-2-C-methyl-D-erythritol <=> 2-C-Methyl-D-erythritol 2,4-cyclodiphosphate. 2-Phospho-4-(cytidine 5'-diphospho)-2-C-methyl-D-erythritol <=> 2-C-Methyl-D-erythritol 2,4-cyclodiphosphate + CMP (R05637, EC 4.6.1.12). Catalysed by 2-C-methyl-D-erythritol 2,4-cyclodiphosphate synthase: 123128006, 123137618, 123145101.
Step 6: 2-C-Methyl-D-erythritol 2,4-cyclodiphosphate <=> 1-Hydroxy-2-methyl-2-butenyl 4-diphosphate. 2-C-Methyl-D-erythritol 2,4-cyclodiphosphate + 2 Reduced ferredoxin <=> 1-Hydroxy-2-methyl-2-butenyl 4-diphosphate + H2O + 2 Oxidized ferredoxin (R08689, EC 1.17.7.1). Catalysed by (E)-4-hydroxy-3-methylbut-2-enyl-diphosphate synthase: 123127643, 123137401, 123144749. Alternatively: 1-Hydroxy-2-methyl-2-butenyl 4-diphosphate + H2O + Oxidized flavodoxin <=> 2-C-Methyl-D-erythritol 2,4-cyclodiphosphate + Reduced flavodoxin (R10859, EC 1.17.7.3). Catalysed by (E)-4-hydroxy-3-methylbut-2-enyl-diphosphate synthase: 123127643, 123137401, 123144749.
Step 7: 1-Hydroxy-2-methyl-2-butenyl 4-diphosphate <=> Isopentenyl diphosphate. 1-Hydroxy-2-methyl-2-butenyl 4-diphosphate + 2 Reduced ferredoxin + 2 H+ <=> Isopentenyl diphosphate + 2 Oxidized ferredoxin + H2O (R05884, EC 1.17.7.4). Catalysed by 4-hydroxy-3-methylbut-2-en-1-yl diphosphate reductase: 123086975, 123090995, 123096008.
Step 8: Isopentenyl diphosphate <=> Dimethylallyl diphosphate (R01123, EC 5.3.3.2). Catalysed by isopentenyl-diphosphate Delta-isomerase: 100192161, 123044608, 123052483, 123055768, 123132917, 123182022.

[Reaction sequence 20]
Step 1: L-Methionine <=> S-Adenosyl-L-methionine. Reaction R00177 (100146080, 123048309, 123061198, 123069861, 123078269, 123127932, 123127933, 123136783, 123137699, 123137700, 123145026, 123145027), as in step 1 of reaction sequence 15.
Step 2: S-Adenosyl-L-methionine <=> Nicotianamine. 3 S-Adenosyl-L-methionine <=> 3 5'-Methylthioadenosine + Nicotianamine (R00075, EC 2.5.1.43). Catalysed by nicotianamine synthase: 123040191, 123043227, 123043598, 123048357, 123051093, 123051465, 123059244, 123083766, 123094885, 123097678, 123099214, 123099216, 123106176, 123106177, 123130292, 123130501, 123130503, 123130517, 123131325, 123131371, 123133989, 123133995, 123135012, 123135099, 123141357, 123141358, 123142182, 123144159, 123146117, 123184397, 123187039, 123187403.
Step 3: Nicotianamine <=> 3''-Deamino-3''-oxonicotianamine. Nicotianamine + 2-Oxoglutarate <=> 3''-Deamino-3''-oxonicotianamine + L-Glutamate (R07277, EC 2.6.1.80). Catalysed by nicotianamine aminotransferase: 123059564, 123093828, 123136500, 123154591, 123182310, 123182311.
Step 4: 3''-Deamino-3''-oxonicotianamine <=> 2'-Deoxymugineic acid. 2'-Deoxymugineic acid + NAD+ <=> 3''-Deamino-3''-oxonicotianamine + NADH + H+ (R07141, EC 1.1.1.285). Catalysed by 3''-deamino-3''-oxonicotianamine reductase: 100037594, 123039791, 123048093, 123085226, 123098127, 123151770, 123169243, 123185526, 123186876. Alternatively: 2'-Deoxymugineic acid + NADP+ <=> 3''-Deamino-3''-oxonicotianamine + NADPH + H+ (R07142, EC 1.1.1.285). Catalysed by 3''-deamino-3''-oxonicotianamine reductase: 100037594, 123039791, 123048093, 123085226, 123098127, 123151770, 123169243, 123185526, 123186876.
Step 5: 2'-Deoxymugineic acid <=> Mugineic acid. 2'-Deoxymugineic acid + 2-Oxoglutarate + Oxygen <=> Mugineic acid + Succinate + CO2 (R07185, EC 1.14.11.24). Catalysed by 2'-deoxymugineic-acid 2'-dioxygenase / mugineic-acid 3-dioxygenase: 123058911, 123059088, 123063285, 123066068, 123071846, 123075122, 123075123, 123075205, 123075325, 123085810, 123129321, 123130050, 123130056, 123133271, 123133287, 123133288, 123133290, 123133291, 123133299, 123140642, 123140785, 123140815, 123143122, 123151949, 123152262, 123152821, 123167844.
Step 6: Mugineic acid <=> 3-Epihydroxymugineic acid. Mugineic acid + 2-Oxoglutarate + Oxygen <=> 3-Epihydroxymugineic acid + Succinate + CO2 (R07186, EC 1.14.11.25). Catalysed by 2'-deoxymugineic-acid 2'-dioxygenase / mugineic-acid 3-dioxygenase: 123058911, 123059088, 123063285, 123066068, 123071846, 123075122, 123075123, 123075205, 123075325, 123085810, 123129321, 123130050, 123130056, 123133271, 123133287, 123133288, 123133290, 123133291, 123133299, 123140642, 123140785, 123140815, 123143122, 123151949, 123152262, 123152821, 123167844.
Step 7: From the product of step 4: 2'-Deoxymugineic acid <=> 3-Epihydroxy-2'-deoxymugineic acid. 2'-Deoxymugineic acid + 2-Oxoglutarate + Oxygen <=> 3-Epihydroxy-2'-deoxymugineic acid + Succinate + CO2 (R07187, EC 1.14.11.25). Catalysed by 2'-deoxymugineic-acid 2'-dioxygenase / mugineic-acid 3-dioxygenase: 123058911, 123059088, 123063285, 123066068, 123071846, 123075122, 123075123, 123075205, 123075325, 123085810, 123129321, 123130050, 123130056, 123133271, 123133287, 123133288, 123133290, 123133291, 123133299, 123140642, 123140785, 123140815, 123143122, 123151949, 123152262, 123152821, 123167844.
Step 8: 3-Epihydroxy-2'-deoxymugineic acid <=> 3-Epihydroxymugineic acid. 3-Epihydroxy-2'-deoxymugineic acid + 2-Oxoglutarate + Oxygen <=> 3-Epihydroxymugineic acid + Succinate + CO2 (R12826, EC 1.14.11.24). Catalysed by 2'-deoxymugineic-acid 2'-dioxygenase / mugineic-acid 3-dioxygenase: 123058911, 123059088, 123063285, 123066068, 123071846, 123075122, 123075123, 123075205, 123075325, 123085810, 123129321, 123130050, 123130056, 123133271, 123133287, 123133288, 123133290, 123133291, 123133299, 123140642, 123140785, 123140815, 123143122, 123151949, 123152262, 123152821, 123167844.

[Reaction sequence 21]
Step 1: L-Aspartate <=> 4-Phospho-L-aspartate. Reaction R00480 (123063199, 123072106, 123080390, 123084075, 123084076, 123087631, 123114304, 123114323, 123123463, 123123794, 123123809, 123162605, 123103441, 123111639, 123121084), as in step 1 of reaction sequence 18.
Step 2: 4-Phospho-L-aspartate <=> L-Aspartate 4-semialdehyde. Reaction R02291 (123105106, 123113398, 123122915), as in step 2 of reaction sequence 18.
Step 3: L-Aspartate 4-semialdehyde <=> (2S,4S)-4-Hydroxy-2,3,4,5-tetrahydrodipicolinate. L-Aspartate 4-semialdehyde + Pyruvate <=> (2S,4S)-4-Hydroxy-2,3,4,5-tetrahydrodipicolinate + H2O (R10147, EC 4.3.3.7). Catalysed by 4-hydroxy-tetrahydrodipicolinate synthase: 123054920, 123190014, 123190770, 543217, 543218.
Step 4: (2S,4S)-4-Hydroxy-2,3,4,5-tetrahydrodipicolinate <=> 2,3,4,5-Tetrahydrodipicolinate. 2,3,4,5-Tetrahydrodipicolinate + NAD+ + H2O <=> (2S,4S)-4-Hydroxy-2,3,4,5-tetrahydrodipicolinate + NADH + H+ (R04198, EC 1.17.1.8). Catalysed by 4-hydroxy-tetrahydrodipicolinate reductase: 123038620, 123085178, 123092781, 123098079, 123112068, 123180471. Alternatively: 2,3,4,5-Tetrahydrodipicolinate + NADP+ + H2O <=> (2S,4S)-4-Hydroxy-2,3,4,5-tetrahydrodipicolinate + NADPH + H+ (R04199, EC 1.17.1.8). Catalysed by 4-hydroxy-tetrahydrodipicolinate reductase: 123038620, 123085178, 123092781, 123098079, 123112068, 123180471.
Step 5: 2,3,4,5-Tetrahydrodipicolinate <=> LL-2,6-Diaminoheptanedioate. LL-2,6-Diaminoheptanedioate + 2-Oxoglutarate <=> 2,3,4,5-Tetrahydrodipicolinate + L-Glutamate + H2O (R07613, EC 2.6.1.83). Catalysed by LL-diaminopimelate aminotransferase: 123084961, 123085627, 123092398, 123093135, 123097720, 123098411, 123154437, 123160557, 123167155.
Step 6: LL-2,6-Diaminoheptanedioate <=> meso-2,6-Diaminoheptanedioate (R02735, EC 5.1.1.7). Catalysed by diaminopimelate epimerase: 123102524, 123110705, 123119712.
Step 7: meso-2,6-Diaminoheptanedioate <=> L-Lysine. meso-2,6-Diaminoheptanedioate <=> L-Lysine + CO2 (R00451, EC 4.1.1.20). Catalysed by diaminopimelate decarboxylase: 123132276, 123136321, 123143836.

[Reaction sequence 22]
Step 1: ADP <=> dADP. dADP + Thioredoxin disulfide + H2O <=> Thioredoxin + ADP (R02017, EC 1.17.4.1). Catalysed by ribonucleoside-diphosphate reductase subunit M1: 123128868, 123139376, 123146011, 123149004, 123153637, 123156757, 123165206; ribonucleoside-diphosphate reductase subunit M2: 123149867, 123157007, 123165377.
Step 2: dADP <=> dATP. ATP + dADP <=> ADP + dATP (R01137, EC 2.7.4.6). Catalysed by nucleoside-diphosphate kinase: 123052269, 123071123, 123086637, 123091343, 123096316, 123102612, 123115840, 123119794, 123128248, 123150058, 123181661.
Step 3: New starting compound: GDP <=> dGDP. dGDP + Thioredoxin disulfide + H2O <=> GDP + Thioredoxin (R02019, EC 1.17.4.1). Catalysed by ribonucleoside-diphosphate reductase subunit M1: 123128868, 123139376, 123146011, 123149004, 123153637, 123156757, 123165206; ribonucleoside-diphosphate reductase subunit M2: 123149867, 123157007, 123165377.
Step 4: dGDP <=> dGTP. ATP + dGDP <=> ADP + dGTP (R01857, EC 2.7.4.6). Catalysed by nucleoside-diphosphate kinase: 123052269, 123071123, 123086637, 123091343, 123096316, 123102612, 123115840, 123119794, 123128248, 123150058, 123181661.
Step 5: New starting compound: CDP <=> dCDP. dCDP + Thioredoxin disulfide + H2O <=> Thioredoxin + CDP (R02024, EC 1.17.4.1). Catalysed by ribonucleoside-diphosphate reductase subunit M1: 123128868, 123139376, 123146011, 123149004, 123153637, 123156757, 123165206; ribonucleoside-diphosphate reductase subunit M2: 123149867, 123157007, 123165377.
Step 6: dCDP <=> dCTP. ATP + dCDP <=> ADP + dCTP (R02326, EC 2.7.4.6). Catalysed by nucleoside-diphosphate kinase: 123052269, 123071123, 123086637, 123091343, 123096316, 123102612, 123115840, 123119794, 123128248, 123150058, 123181661.
Step 7: New starting compound: UDP <=> dUDP. dUDP + Thioredoxin disulfide + H2O <=> Thioredoxin + UDP (R02018, EC 1.17.4.1). Catalysed by ribonucleoside-diphosphate reductase subunit M1: 123128868, 123139376, 123146011, 123149004, 123153637, 123156757, 123165206; ribonucleoside-diphosphate reductase subunit M2: 123149867, 123157007, 123165377.
Step 8: dUDP <=> dUTP. ATP + dUDP <=> ADP + dUTP (R02331, EC 2.7.4.6). Catalysed by nucleoside-diphosphate kinase: 123052269, 123071123, 123086637, 123091343, 123096316, 123102612, 123115840, 123119794, 123128248, 123150058, 123181661.

[Reaction sequence 23 (genes listed for only part of it)]
Step 1: Dolichyl phosphate <=> N-Acetyl-D-glucosaminyldiphosphodolichol. Reaction R05969. No gene is listed for this step.
Step 2: N-Acetyl-D-glucosaminyldiphosphodolichol <=> N,N'-Chitobiosyldiphosphodolichol. UDP-N-acetyl-D-glucosamine + N-Acetyl-D-glucosaminyldiphosphodolichol <=> UDP + N,N'-Chitobiosyldiphosphodolichol (R05970, EC 2.4.1.141). Catalysed by beta-1,4-N-acetylglucosaminyltransferase: 123128051.
Step 3: N,N'-Chitobiosyldiphosphodolichol <=> (GlcNAc)2 (Man)1 (PP-Dol)1. Reaction R05972. No gene is listed for this step.
Step 4: (GlcNAc)2 (Man)1 (PP-Dol)1 <=> (GlcNAc)2 (Man)2 (PP-Dol)1. GDP-D-mannose + G00003 <=> GDP + G00004 (R05973, EC 2.4.1.132). Catalysed by alpha-1,3/alpha-1,6-mannosyltransferase: 123190372.
Step 5: (GlcNAc)2 (Man)2 (PP-Dol)1 <=> (GlcNAc)2 (Man)3 (PP-Dol)1. GDP-D-mannose + G00004 <=> GDP + G00005 (R06238, EC 2.4.1.257). Catalysed by alpha-1,3/alpha-1,6-mannosyltransferase: 123190372.
Step 6: (GlcNAc)2 (Man)3 (PP-Dol)1 <=> (GlcNAc)2 (Man)4 (PP-Dol)1. Reaction R06127. No gene is listed for this step.
Step 7: (GlcNAc)2 (Man)4 (PP-Dol)1 <=> (GlcNAc)2 (Man)5 (PP-Dol)1. Reaction R06128. No gene is listed for this step.
Step 8: (GlcNAc)2 (Man)5 (PP-Dol)1 <=> (GlcNAc)2 (Man)6 (PP-Dol)1. Dolichyl phosphate D-mannose + G00006 <=> Dolichyl phosphate + G10595 (R06258, EC 2.4.1.258). Catalysed by alpha-1,3-mannosyltransferase: 123060251.
Step 9: (GlcNAc)2 (Man)6 (PP-Dol)1 <=> (GlcNAc)2 (Man)7 (PP-Dol)1. Reaction R06259. No gene is listed for this step.
Step 10: (GlcNAc)2 (Man)7 (PP-Dol)1 <=> (GlcNAc)2 (Man)8 (PP-Dol)1. Reaction R06260. No gene is listed for this step.
Step 11: (GlcNAc)2 (Man)8 (PP-Dol)1 <=> (GlcNAc)2 (Man)9 (PP-Dol)1. Reaction R06261. No gene is listed for this step.
Step 12: From the substrate of step 1: Dolichyl phosphate <=> Dolichyl beta-D-glucosyl phosphate. UDP-glucose + Dolichyl phosphate <=> UDP + Dolichyl beta-D-glucosyl phosphate (R01005, EC 2.4.1.117). Catalysed by dolichyl-phosphate beta-glucosyltransferase: 123113999.
Step 13: Dolichyl beta-D-glucosyl phosphate + (GlcNAc)2 (Man)9 (PP-Dol)1 <=> (Glc)1 (GlcNAc)2 (Man)9 (PP-Dol)1. Dolichyl D-glucosyl phosphate + G00007 <=> Dolichyl phosphate + G10598 (R06262, EC 2.4.1.267). Catalysed by alpha-1,3-glucosyltransferase: 123092243, 123097582.
Step 14: (Glc)1 (GlcNAc)2 (Man)9 (PP-Dol)1 <=> (Glc)2 (GlcNAc)2 (Man)9 (PP-Dol)1. Dolichyl D-glucosyl phosphate + G10598 <=> Dolichyl phosphate + G10599 (R06263, EC 2.4.1.265). Catalysed by alpha-1,3-glucosyltransferase: 123128032, 123145130.
Step 15: (Glc)2 (GlcNAc)2 (Man)9 (PP-Dol)1 <=> (Glc)3 (GlcNAc)2 (Man)9 (PP-Dol)1. Dolichyl D-glucosyl phosphate + G10599 <=> Dolichyl phosphate + G00008 (R06264, EC 2.4.1.256). Catalysed by alpha-1,2-glucosyltransferase: 123189691.

[Reaction sequence 24]
Step 1: D-Fructose 6-phosphate <=> D-Mannose 6-phosphate. D-Mannose 6-phosphate <=> D-Fructose 6-phosphate (R00772, EC 5.3.1.8). Catalysed by mannose-6-phosphate isomerase: 123059962, 123068341, 123076890, 123086117, 123091863, 123097053.
Step 2: D-Mannose 6-phosphate <=> D-Mannose 1-phosphate (R01818, EC 5.4.2.8). Catalysed by phosphomannomutase: 123047460, 123055260, 123087996, 123092911, 123098190, 123154099, 123167099, 780594.
Step 3: D-Mannose 1-phosphate <=> GDP-mannose. GTP + D-Mannose 1-phosphate <=> Diphosphate + GDP-mannose (R00885, EC 2.7.7.13). Catalysed by mannose-1-phosphate guanylyltransferase: 123062589, 123071405, 123079747, 123085028, 123085408, 123092627, 123093029, 123097937, 123098313.
Step 4: GDP-mannose <=> GDP-L-galactose (R00889, EC 5.1.3.18). Catalysed by GDP-D-mannose 3', 5'-epimerase: 123068544, 123104418, 123112716, 123122194, 123146299, 123183154.
Step 5: GDP-L-galactose <=> beta-L-Galactose 1-phosphate. GDP-L-galactose + D-Mannose 1-phosphate <=> beta-L-Galactose 1-phosphate + GDP-mannose (R07678, EC 2.7.7.69). Catalysed by GDP-L-galactose phosphorylase: 123062830, 123071673, 123086534, 123091368, 123096339, 123102206, 123102767, 123110372, 123110933, 123119397, 123120007.
Step 6: beta-L-Galactose 1-phosphate <=> L-Galactose. beta-L-Galactose 1-phosphate + H2O <=> L-Galactose + Orthophosphate (R07674, EC 3.1.3.93). Catalysed by inositol-phosphate phosphatase / L-galactose 1-phosphate phosphatase: 100415843, 123086122, 123097129; inositol-phosphate phosphatase / L-galactose 1-phosphate phosphatase / histidinol-phosphatase: 123060988, 123069600, 123078087.
Step 7: L-Galactose <=> L-Galactono-1,4-lactone. L-Galactose + NAD+ <=> L-Galactono-1,4-lactone + NADH + H+ (R07675, EC 1.1.1.316). Catalysed by L-galactose dehydrogenase: 123102293, 123110451, 123119474.
Step 8: L-Galactono-1,4-lactone <=> Ascorbate. L-Galactono-1,4-lactone + 2 Ferricytochrome c <=> Ascorbate + 2 Ferrocytochrome c + 2 H+ (R00640, EC 1.3.2.3). Catalysed by L-galactono-1,4-lactone dehydrogenase: 123103035, 123111215, 123120310.

[Reaction sequence 25]
Step 1: Geranylgeranyl diphosphate <=> ent-Copalyl diphosphate (R02068, EC 5.5.1.13). Catalysed by ent-copalyl diphosphate synthase: 100286847, 123057210, 123089307, 123107348, 123149797, 123149798, 123160464, 123166683, 123171483.
Step 2: ent-Copalyl diphosphate <=> ent-Kaurene. ent-Copalyl diphosphate <=> ent-Kaurene + Diphosphate (R05092, EC 4.2.3.19). Catalysed by ent-kaurene synthase: 100873131, 100873134, 100873147, 123039360, 123039367, 123039521, 123046477, 123050317, 123055900, 123055901, 123055905, 123133218, 123190211, 123191848, 123191853, 123191952.
Step 3: ent-Kaurene <=> Kaur-16-en-18-ol. ent-Kaurene + [Reduced NADPH---hemoprotein reductase] + Oxygen <=> Kaur-16-en-18-ol + [Oxidized NADPH---hemoprotein reductase] + H2O (R06291, EC 1.14.14.86). Catalysed by ent-kaurene oxidase: 123041900, 123041901, 123046473, 123049868, 123148035, 123152475, 123161689, 123168202, 123185940.
Step 4: Kaur-16-en-18-ol <=> Kaur-16-en-18-al. Kaur-16-en-18-ol + [Reduced NADPH---hemoprotein reductase] + Oxygen <=> Kaur-16-en-18-al + [Oxidized NADPH---hemoprotein reductase] + 2 H2O (R06292, EC 1.14.14.86). Catalysed by ent-kaurene oxidase: 123041900, 123041901, 123046473, 123049868, 123148035, 123152475, 123161689, 123168202, 123185940.
Step 5: Kaur-16-en-18-al <=> Kaur-16-en-18-oic acid. Kaur-16-en-18-al + [Reduced NADPH---hemoprotein reductase] + Oxygen <=> Kaur-16-en-18-oic acid + [Oxidized NADPH---hemoprotein reductase] + H2O (R06293, EC 1.14.14.86). Catalysed by ent-kaurene oxidase: 123041900, 123041901, 123046473, 123049868, 123148035, 123152475, 123161689, 123168202, 123185940.
Step 6: Kaur-16-en-18-oic acid <=> ent-7alpha-Hydroxykaur-16-en-19-oic acid. Kaur-16-en-18-oic acid + [Reduced NADPH---hemoprotein reductase] + Oxygen <=> ent-7alpha-Hydroxykaur-16-en-19-oic acid + [Oxidized NADPH---hemoprotein reductase] + H2O (R06294, EC 1.14.14.107). Catalysed by ent-kaurenoic acid monooxygenase: 100859955, 123088429, 123152052.
Step 7: ent-7alpha-Hydroxykaur-16-en-19-oic acid <=> Gibberellin A12 aldehyde. ent-7alpha-Hydroxykaur-16-en-19-oic acid + [Reduced NADPH---hemoprotein reductase] + Oxygen <=> Gibberellin A12 aldehyde + [Oxidized NADPH---hemoprotein reductase] + 2 H2O (R06295, EC 1.14.14.107). Catalysed by ent-kaurenoic acid monooxygenase: 100859955, 123088429, 123152052.
Step 8: Gibberellin A12 aldehyde <=> Gibberellin A12. Gibberellin A12 aldehyde + [Reduced NADPH---hemoprotein reductase] + Oxygen <=> Gibberellin A12 + [Oxidized NADPH---hemoprotein reductase] + H2O (R06297, EC 1.14.14.107). Catalysed by ent-kaurenoic acid monooxygenase: 100859955, 123088429, 123152052.

[Reaction sequence 26]
Step 1: Gibberellin A12 <=> Gibberellin A15 open lactone. Gibberellin A12 + 2-Oxoglutarate + Oxygen <=> Gibberellin A15 open lactone + Succinate + CO2 (R06322, EC 1.14.11.12). Catalysed by gibberellin-44 dioxygenase: 123056499, 123062941, 123071805, 123080128, 123093081, 123170018, 543325, 543326, 543327.
Step 2: Gibberellin A15 open lactone <=> Gibberellin A24. Gibberellin A15 open lactone + 2-Oxoglutarate + Oxygen <=> Gibberellin A24 + Succinate + CO2 + H2O (R06323, EC 1.14.11.12). Catalysed by gibberellin-44 dioxygenase: 123056499, 123062941, 123071805, 123080128, 123093081, 123170018, 543325, 543326, 543327.
Step 3: Gibberellin A24 <=> Gibberellin A9. Gibberellin A24 <=> Gibberellin A9 + CO2 (R06326, EC 1.14.11.12). Catalysed by gibberellin-44 dioxygenase: 123056499, 123062941, 123071805, 123080128, 123093081, 123170018, 543325, 543326, 543327.
Step 4: Gibberellin A9 <=> Gibberellin A4. Gibberellin A9 + 2-Oxoglutarate + Oxygen <=> Gibberellin A4 + Succinate + CO2 (R06336, EC 1.14.11.15). Catalysed by gibberellin 3beta-dioxygenase: 123042616, 123042617, 123060485, 123069032, 123186485, 780607.
Step 5: New starting compound: Gibberellin A53 <=> Gibberellin A44 diacid. Gibberellin A53 + 2-Oxoglutarate + Oxygen <=> Gibberellin A44 diacid + Succinate + CO2 (R05097, EC 1.14.11.12). Catalysed by gibberellin-44 dioxygenase: 123056499, 123062941, 123071805, 123080128, 123093081, 123170018, 543325, 543326, 543327.
Step 6: Gibberellin A44 diacid <=> Gibberellin A19. Gibberellin A44 diacid + 2-Oxoglutarate + Oxygen <=> Gibberellin A19 + Succinate + CO2 + H2O (R03806, EC 1.14.11.12). Catalysed by gibberellin-44 dioxygenase: 123056499, 123062941, 123071805, 123080128, 123093081, 123170018, 543325, 543326, 543327.
Step 7: Gibberellin A19 <=> Gibberellin A20. Gibberellin A19 + 2 2-Oxoglutarate + 2 Oxygen <=> Gibberellin A20 + 3 CO2 + 2 Succinate + H2O (R03807, EC 1.14.11.12). Catalysed by gibberellin-44 dioxygenase: 123056499, 123062941, 123071805, 123080128, 123093081, 123170018, 543325, 543326, 543327.
Step 8: Gibberellin A20 <=> Gibberellin A1. Gibberellin A20 + 2-Oxoglutarate + Oxygen <=> Gibberellin A1 + Succinate + CO2 (R03009, EC 1.14.11.15). Catalysed by gibberellin 3beta-dioxygenase: 123042616, 123042617, 123060485, 123069032, 123186485, 780607.

[Reaction sequence 27]
Step 1: Phosphoenolpyruvate + D-Erythrose 4-phosphate <=> 2-Dehydro-3-deoxy-D-arabino-heptonate 7-phosphate. Phosphoenolpyruvate + D-Erythrose 4-phosphate + H2O <=> 2-Dehydro-3-deoxy-D-arabino-heptonate 7-phosphate + Orthophosphate (R01826, EC 2.5.1.54). Catalysed by 3-deoxy-7-phosphoheptulonate synthase: 123044160, 123052040, 123128229, 123181653, 123187908.
Step 2: 2-Dehydro-3-deoxy-D-arabino-heptonate 7-phosphate <=> 3-Dehydroquinate. 2-Dehydro-3-deoxy-D-arabino-heptonate 7-phosphate <=> 3-Dehydroquinate + Orthophosphate (R03083, EC 4.2.3.4). Catalysed by 3-dehydroquinate synthase: 123104614, 123112886, 123122392.
Step 3: 3-Dehydroquinate <=> 3-Dehydroshikimate. 3-Dehydroquinate <=> 3-Dehydroshikimate + H2O (R03084, EC 4.2.1.10). Catalysed by 3-dehydroquinate dehydratase / shikimate dehydrogenase: 123061226, 123069867, 123078367, 123102643, 123110831, 123119832.
Step 4: 3-Dehydroshikimate <=> Shikimate. Shikimate + NADP+ <=> 3-Dehydroshikimate + NADPH + H+ (R02413, EC 1.1.1.25). Catalysed by 3-dehydroquinate dehydratase / shikimate dehydrogenase: 123061226, 123069867, 123078367, 123102643, 123110831, 123119832.
Step 5: Shikimate <=> Shikimate 3-phosphate. ATP + Shikimate <=> ADP + Shikimate 3-phosphate (R02412, EC 2.7.1.71). Catalysed by shikimate kinase: 123047183, 123054990, 123128364, 123138216, 123145478, 123150771, 123157897, 123165722, 123190842.
Step 6: Shikimate 3-phosphate <=> 5-O-(1-Carboxyvinyl)-3-phosphoshikimate. Phosphoenolpyruvate + Shikimate 3-phosphate <=> Orthophosphate + 5-O-(1-Carboxyvinyl)-3-phosphoshikimate (R03460, EC 2.5.1.19). Catalysed by 3-phosphoshikimate 1-carboxyvinyltransferase: 100192183, 123088173, 123152923, 123165688, 123170718.
Step 7: 5-O-(1-Carboxyvinyl)-3-phosphoshikimate <=> Chorismate. 5-O-(1-Carboxyvinyl)-3-phosphoshikimate <=> Chorismate + Orthophosphate (R01714, EC 4.2.3.5). Catalysed by chorismate synthase: 123085316, 123092727, 123098022.

[Reaction sequence 28]
Step 1: Acetyl-CoA <=> Acetoacetyl-CoA. Reaction R00238 (123043238, 123051108, 123059755, 123068180, 123076730, 123101313, 123114758, 123120873, 123142559, 123187055, 100682405, 123044742, 123119649, 123128998, 123139876, 123180962), as in step 28 of reaction sequence 2.
Step 2: Acetoacetyl-CoA + Acetyl-CoA <=> (S)-3-Hydroxy-3-methylglutaryl-CoA. (S)-3-Hydroxy-3-methylglutaryl-CoA + CoA <=> Acetyl-CoA + H2O + Acetoacetyl-CoA (R01978, EC 2.3.3.10). Catalysed by hydroxymethylglutaryl-CoA synthase: 123093812, 123099042, 123105990, 123152308, 123156162, 123165539.
Step 3: (S)-3-Hydroxy-3-methylglutaryl-CoA <=> (R)-Mevalonate. (R)-Mevalonate + CoA + 2 NADP+ <=> (S)-3-Hydroxy-3-methylglutaryl-CoA + 2 NADPH + 2 H+ (R02082, EC 1.1.1.34). Catalysed by hydroxymethylglutaryl-CoA reductase (NADPH): 123104204, 123112452, 123121961, 123128173, 123137982, 123145269, 123151295, 123159445, 123165516.
Step 4: (R)-Mevalonate <=> (R)-5-Phosphomevalonate. ATP + (R)-Mevalonate <=> ADP + (R)-5-Phosphomevalonate (R02245, EC 2.7.1.36). Catalysed by mevalonate kinase: 101290664, 123047441, 123191075.
Step 5: (R)-5-Phosphomevalonate <=> (R)-5-Diphosphomevalonate. ATP + (R)-5-Phosphomevalonate <=> ADP + (R)-5-Diphosphomevalonate (R03245, EC 2.7.4.2). Catalysed by phosphomevalonate kinase: 123085303, 123092741, 123098036.
Step 6: (R)-5-Diphosphomevalonate <=> Isopentenyl diphosphate. ATP + (R)-5-Diphosphomevalonate <=> ADP + Orthophosphate + Isopentenyl diphosphate + CO2 (R01121, EC 4.1.1.33). Catalysed by diphosphomevalonate decarboxylase: 123063615, 123066929, 123080934, 123090324, 123105429, 123113703, 123123228.
Step 7: Isopentenyl diphosphate <=> Dimethylallyl diphosphate. Reaction R01123 (100192161, 123044608, 123052483, 123055768, 123132917, 123182022), as in step 8 of reaction sequence 19.

[Reaction sequence 29]
Step 1: Chorismate <=> Anthranilate. Chorismate + Ammonia <=> Anthranilate + Pyruvate + H2O (R00985, EC 4.1.3.27). Catalysed by anthranilate synthase component I: 123085371, 123092669, 123097973, 123114072, 123123566; anthranilate synthase component II: 123045687, 123053560, 123059945, 123064488, 123076906, 123189455. Alternatively: Chorismate + L-Glutamine <=> Anthranilate + Pyruvate + L-Glutamate (R00986, EC 4.1.3.27). Catalysed by anthranilate synthase component I: 123085371, 123092669, 123097973, 123114072, 123123566; anthranilate synthase component II: 123045687, 123053560, 123059945, 123064488, 123076906, 123189455.
Step 2: Anthranilate <=> N-(5-Phospho-D-ribosyl)anthranilate. N-(5-Phospho-D-ribosyl)anthranilate + Diphosphate <=> Anthranilate + 5-Phospho-alpha-D-ribose 1-diphosphate (R01073, EC 2.4.2.18). Catalysed by anthranilate phosphoribosyltransferase: 123093544, 123098815, 123105773.
Step 3: N-(5-Phospho-D-ribosyl)anthranilate <=> 1-(2-Carboxyphenylamino)-1-deoxy-D-ribulose 5-phosphate (R03509, EC 5.3.1.24). Catalysed by phosphoribosylanthranilate isomerase: 123147855, 123161104, 123166939.
Step 4: 1-(2-Carboxyphenylamino)-1-deoxy-D-ribulose 5-phosphate <=> Indoleglycerol phosphate. 1-(2-Carboxyphenylamino)-1-deoxy-D-ribulose 5-phosphate <=> Indoleglycerol phosphate + CO2 + H2O (R03508, EC 4.1.1.48). Catalysed by indole-3-glycerol phosphate synthase: 123045713, 123053586, 123079133, 123106921, 123111561, 123120877, 123149505, 123159904, 123166526, 123189465.
Step 5: Indoleglycerol phosphate <=> L-Tryptophan. L-Serine + Indoleglycerol phosphate <=> L-Tryptophan + D-Glyceraldehyde 3-phosphate + H2O (R02722, EC 4.2.1.20). Catalysed by tryptophan synthase alpha chain: 123070244, 123113685, 123123212, 123149077, 123183324; tryptophan synthase beta chain: 123147441, 123157116, 123165289; tryptophan synthase beta chain: 123148347, 123159835, 123164477.

[Reaction sequence 30]
Step 1: L-Glutamate <=> N-Acetyl-L-glutamate. Acetyl-CoA + L-Glutamate <=> CoA + N-Acetyl-L-glutamate (R00259, EC 2.3.1.1). Catalysed by glutamate N-acetyltransferase / amino-acid N-acetyltransferase: 123085481, 123092565, 123097867; amino-acid N-acetyltransferase: 123044397, 123052261, 123150984, 123156316, 123164033, 123188140.
Step 2: N-Acetyl-L-glutamate <=> N-Acetyl-L-glutamate 5-phosphate. ATP + N-Acetyl-L-glutamate <=> ADP + N-Acetyl-L-glutamate 5-phosphate (R02649, EC 2.7.2.8). Catalysed by acetylglutamate kinase: 123046404, 123054249, 123058924, 123127945, 123137683, 123145044, 123190136.
Step 3: N-Acetyl-L-glutamate 5-phosphate <=> N-Acetyl-L-glutamate 5-semialdehyde. N-Acetyl-L-glutamate 5-semialdehyde + Orthophosphate + NADP+ <=> N-Acetyl-L-glutamate 5-phosphate + NADPH + H+ (R03443, EC 1.2.1.38). Catalysed by N-acetyl-gamma-glutamyl-phosphate reductase: 123086820, 123091148, 123096152.
Step 4: N-Acetyl-L-glutamate 5-semialdehyde <=> N-Acetylornithine. N-Acetylornithine + 2-Oxoglutarate <=> N-Acetyl-L-glutamate 5-semialdehyde + L-Glutamate (R02283, EC 2.6.1.11). Catalysed by acetylornithine aminotransferase: 123110058, 123180290, 123189760.
Step 5: N-Acetylornithine <=> L-Ornithine. N-Acetylornithine + H2O <=> Acetate + L-Ornithine (R00669, EC 3.5.1.14, 3.5.1.16). Catalysed by acetylornithine deacetylase: 123128045, 123137826, 123145139; aminoacylase: 123148906, 123151271, 123157518, 123159172, 123165396, 123170358. Alternatively: N-Acetylornithine + L-Glutamate <=> L-Ornithine + N-Acetyl-L-glutamate (R02282, EC 2.3.1.35). Catalysed by glutamate N-acetyltransferase / amino-acid N-acetyltransferase: 123085481, 123092565, 123097867.

[Reaction sequence 31]
Step 1: Uracil <=> 5,6-Dihydrouracil. 5,6-Dihydrouracil + NADP+ <=> Uracil + NADPH + H+ (R00978, EC 1.3.1.2). Catalysed by dihydropyrimidine dehydrogenase (NADP+): 123128329, 123138178, 123145434.
Step 2: 5,6-Dihydrouracil <=> 3-Ureidopropionate. 5,6-Dihydrouracil + H2O <=> 3-Ureidopropionate (R02269, EC 3.5.2.2). Catalysed by dihydropyrimidinase: 123062351, 123071126, 123079488, 123170977, 123170978.
Step 3: 3-Ureidopropionate <=> beta-Alanine. 3-Ureidopropionate + H2O <=> beta-Alanine + CO2 + Ammonia (R00905, EC 3.5.1.6). Catalysed by beta-ureidopropionase: 123104297, 123112552, 123122052.
Step 4: New starting compound: Thymine <=> (R)-5,6-Dihydrothymine. (R)-5,6-Dihydrothymine + NADP+ <=> Thymine + NADPH + H+ (R01415, EC 1.3.1.2). Catalysed by dihydropyrimidine dehydrogenase (NADP+): 123128329, 123138178, 123145434.
Step 5: (R)-5,6-Dihydrothymine <=> (R)-3-Ureidoisobutyrate. (R)-5,6-Dihydrothymine + H2O <=> (R)-3-Ureidoisobutyrate (R03055, EC 3.5.2.2). Catalysed by dihydropyrimidinase: 123062351, 123071126, 123079488, 123170977, 123170978.
Step 6: (R)-3-Ureidoisobutyrate <=> (R)-3-Amino-2-methylpropanoate. (R)-3-Ureidoisobutyrate + H2O <=> (R)-3-Amino-2-methylpropanoate + CO2 + Ammonia (R04666, EC 3.5.1.6). Catalysed by beta-ureidopropionase: 123104297, 123112552, 123122052.

[Reaction sequence 32]
Step 1: Acetyl-CoA + Oxaloacetate <=> Citrate. Reaction R00351 (123101294, 123105232, 123113497, 123123023, 123132662, 123136754, 123144240), as in step 1 of reaction sequence 7.
Step 2: Citrate <=> cis-Aconitate. Reaction R01325 (100682506, 123061060, 123069648, 123069649, 123093677, 123098925, 123105863, 123139919, 123146225, 123150387, 123169042), as in step 2 of reaction sequence 7.
Step 3: cis-Aconitate <=> Isocitrate. Reaction R01900 (100682506, 123061060, 123069648, 123069649, 123093677, 123098925, 123105863, 123139919, 123146225, 123150387, 123169042), as in step 2 of reaction sequence 7.
Step 4: Isocitrate <=> Glyoxylate. Isocitrate <=> Succinate + Glyoxylate (R00479, EC 4.1.3.1). Catalysed by isocitrate/methylisocitrate lyase: 100682407, 123044645, 123052517.
Step 5: Acetyl-CoA + Glyoxylate <=> (S)-Malate. (S)-Malate + CoA <=> Acetyl-CoA + H2O + Glyoxylate (R00472, EC 2.3.3.9). Catalysed by malate synthase: 123041565, 123053707, 123189581.
Step 6: (S)-Malate <=> Oxaloacetate. Reaction R00342 (123121388, 123181082, 543356, 123061608, 123063924, 123069208, 123070231, 123078683, 123101999, 123105182, 123110116, 123113465, 123119122, 123141350, 123147663, 123148291, 123157230, 123169447, 123182718, 123183216, 543109), as in step 10 of reaction sequence 7.

[Reaction sequence 33]
Step 1: Phosphoenolpyruvate <=> Oxaloacetate. Orthophosphate + Oxaloacetate <=> H2O + Phosphoenolpyruvate + CO2 (R00345, EC 4.1.1.31). Catalysed by phosphoenolpyruvate carboxylase: 123057453, 123060630, 123062103, 123064236, 123069256, 123070833, 123073572, 123077770, 123079223, 123103489, 123121238, 123127443, 123137097, 123144536, 123147894, 123156484, 123164058, 543328.

This pathway is Metabolic pathways - Triticum aestivum (bread wheat).
KEGG pathway taes01100
